One subsystem of bin8.mdl (vicru93/Community-scale-metabolic-modelling-in-AD), a genome-scale metabolic model of an organism or community that the file does not name: 54 reactions and 78 genes.
The model file names no subsystems; reactions are grouped by the subsystem or pathway that their identifiers have in BiGG, VMH, KEGG or MetaCyc, so a group may be only a fragment of its pathway.

- Adenylosuccinate <=> AMP + Fumarate in the cytosol. N6-(1,2-dicarboxyethyl)AMP AMP-lyase (fumarate-forming) (EC 4.3.2.2), encoded by (bin8.fa_assembly.RAST.CDS.269 and bin8.fa_assembly.RAST.CDS.282) or (bin8.fa_assembly.RAST.CDS.269 and bin8.fa_assembly.RAST.CDS.282).
- SAICAR <=> H+ + Fumarate + AICAR in the cytosol. 1-(5'-Phosphoribosyl)-5-amino-4-(N-succinocarboxamide)-imidazole AMP-lyase (EC 4.3.2.2), encoded by bin8.fa_assembly.RAST.CDS.269 and bin8.fa_assembly.RAST.CDS.282.
- 10-Formyltetrahydrofolate + AICAR => Tetrahydrofolate + FAICAR in the cytosol. 10-Formyltetrahydrofolate:5'-phosphoribosyl-5-amino-4-imidazolecarboxamide formyltransferase (EC 2.1.2.3), no gene assigned.
- FAICAR => H2O + IMP in the cytosol. IMP 1,2-hydrolase (decyclizing) (EC 2.1.2.3, 3.5.4.10), no gene assigned.
- H2O + IMP => Phosphate + Inosine in the cytosol. Inosine 5'-monophosphate phosphohydrolase (EC 3.1.3.5, 3.1.3.99), encoded by bin8.fa_assembly.RAST.CDS.360_mRNA and bin8.fa_assembly.RAST.CDS.2065_mRNA and bin8.fa_assembly.RAST.CDS.360 and bin8.fa_assembly.RAST.CDS.2065.
- Phosphate + Inosine <=> HYXN + Ribose 1-phosphate in the cytosol. inosine:phosphate alpha-D-ribosyltransferase (EC 2.4.2.15, 2.4.2.1), encoded by bin8.fa_assembly.RAST.CDS.604 and bin8.fa_assembly.RAST.CDS.604_mRNA and bin8.fa_assembly.RAST.CDS.1718 and bin8.fa_assembly.RAST.CDS.1718_mRNA.
- PRPP + HYXN => PPi + H+ + IMP in the cytosol. IMP:diphosphate phospho-D-ribosyltransferase (EC 2.4.2.8), encoded by bin8.fa_assembly.RAST.CDS.1873_mRNA and bin8.fa_assembly.RAST.CDS.1873.
- H2O + NAD + IMP <=> NADH + H+ + XMP in the cytosol. IMP:NAD+ oxidoreductase (EC 1.1.1.205), encoded by bin8.fa_assembly.RAST.CDS.760 and bin8.fa_assembly.RAST.CDS.359 and bin8.fa_assembly.RAST.CDS.1324.
- H2O + XMP => Phosphate + Xanthosine in the cytosol. Xanthosine 5'-phosphate phosphohydrolase (EC 3.1.3.5), encoded by bin8.fa_assembly.RAST.CDS.360_mRNA and bin8.fa_assembly.RAST.CDS.2065_mRNA and bin8.fa_assembly.RAST.CDS.360 and bin8.fa_assembly.RAST.CDS.2065.
- H2O + Xanthosine <=> D-Ribose + XAN in the cytosol. Xanthosine ribohydrolase (EC 3.2.2.8, 3.2.2.1), encoded by bin8.fa_assembly.RAST.CDS.1287_mRNA and bin8.fa_assembly.RAST.CDS.1599_mRNA and bin8.fa_assembly.RAST.CDS.1287 and bin8.fa_assembly.RAST.CDS.1599.
- H2O + Inosine <=> D-Ribose + HYXN in the cytosol. Inosine ribohydrolase (EC 3.2.2.8, 3.2.2.1, 3.2.2.2), encoded by bin8.fa_assembly.RAST.CDS.1287_mRNA and bin8.fa_assembly.RAST.CDS.1599_mRNA and bin8.fa_assembly.RAST.CDS.1287 and bin8.fa_assembly.RAST.CDS.1599.
- H2O + Guanosine <=> D-Ribose + Guanine in the cytosol. Guanosine ribohydrolase (EC 3.2.2.8, 3.2.2.1), encoded by bin8.fa_assembly.RAST.CDS.1287_mRNA and bin8.fa_assembly.RAST.CDS.1599_mRNA and bin8.fa_assembly.RAST.CDS.1287 and bin8.fa_assembly.RAST.CDS.1599.
- Phosphate + Guanosine <=> Guanine + Ribose 1-phosphate in the cytosol. guanosine:phosphate alpha-D-ribosyltransferase (EC 2.4.2.15, 2.4.2.1), encoded by bin8.fa_assembly.RAST.CDS.604 and bin8.fa_assembly.RAST.CDS.604_mRNA and bin8.fa_assembly.RAST.CDS.1718 and bin8.fa_assembly.RAST.CDS.1718_mRNA.
- PRPP + Guanine => PPi + H+ + GMP in the cytosol. GMP:diphosphate 5-phospho-alpha-D-ribosyltransferase (EC 2.4.2.8, 2.4.2.22, 2.4.2.7), encoded by bin8.fa_assembly.RAST.CDS.1873_mRNA and bin8.fa_assembly.RAST.CDS.1873.
- H2O + GMP => Phosphate + Guanosine in the cytosol. Guanosine 5'-monophosphate phosphohydrolase (EC 3.1.3.5), encoded by bin8.fa_assembly.RAST.CDS.360_mRNA and bin8.fa_assembly.RAST.CDS.2065_mRNA and bin8.fa_assembly.RAST.CDS.360 and bin8.fa_assembly.RAST.CDS.2065.
- ATP + H+ + GMP <=> ADP + GDP in the cytosol. ATP:GMP phosphotransferase (EC 2.7.4.8), encoded by bin8.fa_assembly.RAST.CDS.1749 and bin8.fa_assembly.RAST.CDS.1749_mRNA.
- Phosphate + Deoxyguanosine <=> Guanine + deoxyribose-1-phosphate in the cytosol. Deoxyguanosine:orthophosphate ribosyltransferase (EC 2.4.2.4, 2.4.2.1), encoded by bin8.fa_assembly.RAST.CDS.604 and bin8.fa_assembly.RAST.CDS.604_mRNA and bin8.fa_assembly.RAST.CDS.1718 and bin8.fa_assembly.RAST.CDS.1718_mRNA.
- H2O + H+ + Guanine => NH3 + XAN in the cytosol. Guanine aminohydrolase (EC 3.5.4.3), encoded by bin8.fa_assembly.RAST.CDS.1890 and bin8.fa_assembly.RAST.CDS.1954_mRNA and bin8.fa_assembly.RAST.CDS.1120 and bin8.fa_assembly.RAST.CDS.1954.
- H2O + NAD + HYXN <=> NADH + H+ + XAN in the cytosol. hypoxanthine:NAD+ oxidoreductase (EC 1.17.1.4), encoded by bin8.fa_assembly.RAST.CDS.927_mRNA and bin8.fa_assembly.RAST.CDS.2242 and bin8.fa_assembly.RAST.CDS.1443 and bin8.fa_assembly.RAST.CDS.76_mRNA and bin8.fa_assembly.RAST.CDS.75_mRNA and bin8.fa_assembly.RAST.CDS.925 and bin8.fa_assembly.RAST.CDS.2242_mRNA and bin8.fa_assembly.RAST.CDS.1694 and bin8.fa_assembly.RAST.CDS.1291 and bin8.fa_assembly.RAST.CDS.1695_mRNA and bin8.fa_assembly.RAST.CDS.1696_mRNA and bin8.fa_assembly.RAST.CDS.75 and bin8.fa_assembly.RAST.CDS.926 and bin8.fa_assembly.RAST.CDS.1695 and bin8.fa_assembly.RAST.CDS.1696 and bin8.fa_assembly.RAST.CDS.927 and bin8.fa_assembly.RAST.CDS.926_mRNA and bin8.fa_assembly.RAST.CDS.1694_mRNA and bin8.fa_assembly.RAST.CDS.925_mRNA and bin8.fa_assembly.RAST.CDS.76.
- H2O + NAD + XAN => NADH + H+ + Urate in the cytosol. xanthine:NAD+ oxidoreductase (EC 1.1.1.204, 1.17.1.4), encoded by bin8.fa_assembly.RAST.CDS.927_mRNA and bin8.fa_assembly.RAST.CDS.2242 and bin8.fa_assembly.RAST.CDS.1443 and bin8.fa_assembly.RAST.CDS.76_mRNA and bin8.fa_assembly.RAST.CDS.75_mRNA and bin8.fa_assembly.RAST.CDS.925 and bin8.fa_assembly.RAST.CDS.2242_mRNA and bin8.fa_assembly.RAST.CDS.1694 and bin8.fa_assembly.RAST.CDS.1291 and bin8.fa_assembly.RAST.CDS.1695_mRNA and bin8.fa_assembly.RAST.CDS.1696_mRNA and bin8.fa_assembly.RAST.CDS.75 and bin8.fa_assembly.RAST.CDS.926 and bin8.fa_assembly.RAST.CDS.1695 and bin8.fa_assembly.RAST.CDS.1696 and bin8.fa_assembly.RAST.CDS.927 and bin8.fa_assembly.RAST.CDS.926_mRNA and bin8.fa_assembly.RAST.CDS.1694_mRNA and bin8.fa_assembly.RAST.CDS.925_mRNA and bin8.fa_assembly.RAST.CDS.76.
- Phosphate + Xanthosine <=> XAN + Ribose 1-phosphate in the cytosol. Xanthosine:orthophosphate ribosyltransferase (EC 2.4.2.-, 2.4.2.1), encoded by bin8.fa_assembly.RAST.CDS.604 and bin8.fa_assembly.RAST.CDS.604_mRNA and bin8.fa_assembly.RAST.CDS.1718 and bin8.fa_assembly.RAST.CDS.1718_mRNA.
- Phosphate + Adenosine <=> Adenine + Ribose 1-phosphate in the cytosol. Adenosine:phosphate alpha-D-ribosyltransferase (EC 2.4.2.1), encoded by bin8.fa_assembly.RAST.CDS.604 and bin8.fa_assembly.RAST.CDS.604_mRNA and bin8.fa_assembly.RAST.CDS.1718 and bin8.fa_assembly.RAST.CDS.1718_mRNA.
- H2O + H+ + Adenine => NH3 + HYXN in the cytosol. Adenine aminohydrolase (EC 3.5.4.2), encoded by bin8.fa_assembly.RAST.CDS.727_mRNA and bin8.fa_assembly.RAST.CDS.727.
- Phosphate + Deoxyinosine <=> HYXN + deoxyribose-1-phosphate in the cytosol. Deoxyinosine:orthophosphate ribosyltransferase (EC 2.4.2.4, 2.4.2.1), encoded by bin8.fa_assembly.RAST.CDS.604 and bin8.fa_assembly.RAST.CDS.604_mRNA and bin8.fa_assembly.RAST.CDS.1718 and bin8.fa_assembly.RAST.CDS.1718_mRNA.
- Phosphate + Deoxyadenosine <=> Adenine + deoxyribose-1-phosphate in the cytosol. Deoxyadenosine:orthophosphate ribosyltransferase (EC 2.4.2.1), encoded by bin8.fa_assembly.RAST.CDS.604 and bin8.fa_assembly.RAST.CDS.604_mRNA and bin8.fa_assembly.RAST.CDS.1718 and bin8.fa_assembly.RAST.CDS.1718_mRNA.
- ATP + NH3 + XMP => PPi + AMP + 3 H+ + GMP in the cytosol. Xanthosine-5'-phosphate:ammonia ligase (AMP-forming) (EC 6.3.4.1, 6.3.5.2), no gene assigned.
- H2O + XTP => PPi + 2 H+ + XMP in the cytosol. XTP pyrophosphohydrolase (EC 3.6.1.66, 3.6.1.-, 3.6.1.19), encoded by bin8.fa_assembly.RAST.CDS.1679 and bin8.fa_assembly.RAST.CDS.412 and bin8.fa_assembly.RAST.CDS.41 and bin8.fa_assembly.RAST.CDS.40 and bin8.fa_assembly.RAST.CDS.683.
- H2O + Guanosine 3',5'-bis(diphosphate) => PPi + GDP in the cytosol. guanosine-3',5'-bis(diphosphate) 3'-diphosphohydrolase (EC 3.1.7.2), encoded by bin8.fa_assembly.RAST.CDS.2100 and bin8.fa_assembly.RAST.CDS.1578.
- H2O + ITP => PPi + 2 H+ + IMP in the cytosol. Inosine 5'-triphosphate pyrophosphohydrolase (EC 3.6.1.8, 3.6.1.-, 3.6.1.19), encoded by bin8.fa_assembly.RAST.CDS.1679 and bin8.fa_assembly.RAST.CDS.412 and bin8.fa_assembly.RAST.CDS.41 and bin8.fa_assembly.RAST.CDS.40 and bin8.fa_assembly.RAST.CDS.683.
- ATP + AMP + H+ <=> 2 ADP in the cytosol. ATP:AMP phosphotransferase (EC 2.7.4.3), encoded by bin8.fa_assembly.RAST.CDS.892 and bin8.fa_assembly.RAST.CDS.2036_mRNA and bin8.fa_assembly.RAST.CDS.892_mRNA and bin8.fa_assembly.RAST.CDS.891_mRNA and bin8.fa_assembly.RAST.CDS.891 and bin8.fa_assembly.RAST.CDS.2036.
- Pyruvate + dGTP <=> Phosphoenolpyruvate + H+ + dGDP in the cytosol. dGTP:pyruvate 2-O-phosphotransferase (EC 2.7.1.40), encoded by bin8.fa_assembly.RAST.CDS.253 and bin8.fa_assembly.RAST.CDS.253_mRNA.
- Pyruvate + dATP <=> Phosphoenolpyruvate + H+ + dADP in the cytosol. dATP:pyruvate 2-O-phosphotransferase (EC 2.7.1.40), encoded by bin8.fa_assembly.RAST.CDS.253 and bin8.fa_assembly.RAST.CDS.253_mRNA.
- ATP + H+ + dAMP <=> ADP + dADP in the cytosol. ATP:dAMP phosphotransferase (EC 2.7.4.11, 2.7.4.3), encoded by bin8.fa_assembly.RAST.CDS.892 and bin8.fa_assembly.RAST.CDS.2036_mRNA and bin8.fa_assembly.RAST.CDS.892_mRNA and bin8.fa_assembly.RAST.CDS.891_mRNA and bin8.fa_assembly.RAST.CDS.891 and bin8.fa_assembly.RAST.CDS.2036.
- ATP + H+ + dGMP <=> ADP + dGDP in the cytosol. ATP:(d)GMP phosphotransferase (EC 2.7.4.12, 2.7.4.8), encoded by bin8.fa_assembly.RAST.CDS.1749 and bin8.fa_assembly.RAST.CDS.1749_mRNA.
- H2O + AMP => Phosphate + Adenosine in the cytosol. Adenosine 5'-monophosphate phosphohydrolase (EC 3.1.3.5), encoded by bin8.fa_assembly.RAST.CDS.360_mRNA and bin8.fa_assembly.RAST.CDS.2065_mRNA and bin8.fa_assembly.RAST.CDS.360 and bin8.fa_assembly.RAST.CDS.2065.
- H2O + ADPribose => AMP + 2 H+ + ribose-5-phosphate in the cytosol. ADPribose ribophosphohydrolase (EC 3.6.1.53, 3.6.1.21, 3.6.1.-, 3.6.1.13), encoded by bin8.fa_assembly.RAST.CDS.250 and bin8.fa_assembly.RAST.CDS.250_mRNA.
- Pyruvate + GTP => GDP + Phosphoenolpyruvate + H+ in the cytosol. GTP:pyruvate 2-O-phosphotransferase (EC 2.7.1.40), encoded by bin8.fa_assembly.RAST.CDS.253 and bin8.fa_assembly.RAST.CDS.253_mRNA.
- ATP + GTP => AMP + 2 H+ + Guanosine 5'-triphosphate,3'-diphosphate in the cytosol. ATP:GTP 3'-diphosphotransferase (EC 2.7.6.5), encoded by bin8.fa_assembly.RAST.CDS.2100 and bin8.fa_assembly.RAST.CDS.1578.
- H2O + dGTP => PPi + 2 H+ + dGMP in the cytosol. 2'-Deoxyguanosine 5'-triphosphate diphosphohydrolase (EC 3.6.1.-, 3.6.1.19), encoded by bin8.fa_assembly.RAST.CDS.206 and bin8.fa_assembly.RAST.CDS.1952 and bin8.fa_assembly.RAST.CDS.206_mRNA and bin8.fa_assembly.RAST.CDS.1952_mRNA.
- H2O + dGMP => Phosphate + Deoxyguanosine in the cytosol. 2'-Deoxyguanosine 5'-monophosphate phosphohydrolase (EC 3.1.3.5), encoded by bin8.fa_assembly.RAST.CDS.360_mRNA and bin8.fa_assembly.RAST.CDS.2065_mRNA and bin8.fa_assembly.RAST.CDS.360 and bin8.fa_assembly.RAST.CDS.2065.
- H2O + ATP + L-Glutamine + N-Formyl-GAR => ADP + Phosphate + L-Glutamate + H+ + 5'-Phosphoribosylformylglycinamidine in the cytosol. 5'-Phosphoribosylformylglycinamide:L-glutamine amido-ligase (ADP-forming) (EC 6.3.5.3), encoded by bin8.fa_assembly.RAST.CDS.1316.
- ATP + 5'-Phosphoribosylformylglycinamidine => ADP + Phosphate + H+ + AIR in the cytosol. 2-(Formamido)-N1-(5-phosphoribosyl)acetamidine cyclo-ligase (ADP-forming) (EC 6.3.3.1), encoded by bin8.fa_assembly.RAST.CDS.613 and bin8.fa_assembly.RAST.CDS.613_mRNA.
- H2O + dAMP => Phosphate + Deoxyadenosine in the cytosol. 2'-Deoxyadenosine 5'-monophosphate phosphohydrolase (EC 3.1.3.5), encoded by bin8.fa_assembly.RAST.CDS.360_mRNA and bin8.fa_assembly.RAST.CDS.2065_mRNA and bin8.fa_assembly.RAST.CDS.360 and bin8.fa_assembly.RAST.CDS.2065.
- H2O + GTP => PPi + 2 H+ + GMP in the cytosol. GTP diphosphohydrolase (diphosphate-forming) (EC 3.6.1.8, 3.6.1.19), encoded by bin8.fa_assembly.RAST.CDS.206 and bin8.fa_assembly.RAST.CDS.1952 and bin8.fa_assembly.RAST.CDS.206_mRNA and bin8.fa_assembly.RAST.CDS.1952_mRNA.
- GDP + trdrd => H2O + dGDP + trdox in the cytosol. 2'-Deoxyguanosine 5'-diphosphate:oxidized-thioredoxin 2'-oxidoreductase (EC 1.17.4.1), encoded by bin8.fa_assembly.RAST.CDS.534 and bin8.fa_assembly.RAST.CDS.26 and bin8.fa_assembly.RAST.CDS.322.
- ATP + CO2 + NH3 <=> ADP + 2 H+ + Carbamoylphosphate in the cytosol. ATP:carbamate phosphotransferase (EC 2.7.2.2), encoded by bin8.fa_assembly.RAST.CDS.2107_mRNA and bin8.fa_assembly.RAST.CDS.2107.
- H2O + ATP => PPi + AMP + 2 H+ in the cytosol. ATP diphosphohydrolase (diphosphate-forming) (EC 3.6.1.8), encoded by bin8.fa_assembly.RAST.CDS.206 and bin8.fa_assembly.RAST.CDS.1952 and bin8.fa_assembly.RAST.CDS.206_mRNA and bin8.fa_assembly.RAST.CDS.1952_mRNA.
- H2O + dITP => PPi + 2 H+ + dIMP in the cytosol. 2'-Deoxyinosine-5'-triphosphate pyrophosphohydrolase (EC 3.6.1.-, 3.6.1.19), encoded by bin8.fa_assembly.RAST.CDS.1679 and bin8.fa_assembly.RAST.CDS.412 and bin8.fa_assembly.RAST.CDS.41 and bin8.fa_assembly.RAST.CDS.40 and bin8.fa_assembly.RAST.CDS.683.
- H2O + 2 H+ + Allantoate => CO2 + NH3 + Ureidoglycine in the cytosol. allantoate amidinohydrolase (decarboxylating) (EC 3.5.3.9), encoded by bin8.fa_assembly.RAST.CDS.487 and bin8.fa_assembly.RAST.CDS.487_mRNA.
- H2O + Ureidoglycine <=> NH3 + Ureidoglycolate in the cytosol. Ureidoglycine aminohydrolase (EC 3.5.3.26, 3.5.3.-), encoded by bin8.fa_assembly.RAST.CDS.487 and bin8.fa_assembly.RAST.CDS.487_mRNA.
- 5-Hydroxy-2-oxo-4-ureido-2,5-dihydro-1H-imidazole-5-carboxylate => CO2 + (R)-Allantoin in the cytosol. rxn04457, no gene assigned.
- ATP + H2O => ADP + Phosphate + H+ in the cytosol. ATP hydrolysis (EC 3.6.3.24, 3.6.3.2, 3.6.3.28, 3.6.3.3, 3.6.3.12, 3.6.1.15, 3.6.3.18, 3.6.3.22, 3.6.4.1, 3.6.3.27, 3.6.3.29, 3.6.3.30, 3.6.3.1, 3.6.3.38, 3.6.4.9, 3.6.4.4, 3.6.3.4, 3.6.3.39, 3.6.4.7, 3.6.1.8, 3.6.3.35, 3.6.3.20, 3.6.4.2, 3.6.3.11, 3.6.3.55, 3.6.4.10, 3.6.3.21, 3.6.4.3, 3.6.3.42, 3.6.3.5, 3.6.4.8, 3.6.3.33, 3.6.3.23, 3.6.3.15, 3.6.4.6, 3.6.3.50, 3.6.3.37, 3.6.3.32, 3.6.3.41, 3.6.3.19, 3.6.3.36, 3.6.3.46, 3.6.3.49, 3.6.3.34, 3.6.1.3, 3.6.3.10, 3.6.3.51, 3.6.3.43, 3.6.3.47, 3.6.3.52, 3.6.3.7, 3.6.4.11, 3.6.4.12, 3.6.3.53, 3.6.3.48, 3.6.3.14, 3.6.3.8, 3.6.3.17, 3.6.3.26, 3.6.1.5, 3.6.3.16, 3.6.3.54, 3.6.3.6, 3.6.4.5, 3.6.3.31, 3.6.3.44, 3.6.3.40, 3.6.3.9, 3.6.3.25, 3.6.4.13), no gene assigned.
- ATP + GDP => ADP + GTP in the cytosol. ATP:GDP phosphotransferase (EC 2.7.4.6), no gene assigned.
- ATP + trdrd => H2O + dATP + trdox in the cytosol. 2'-Deoxyadenosine 5'-triphosphate:oxydized-thioredoxin 2'-oxidoreductase (EC 1.17.4.2), no gene assigned.

Genes: bin8.fa_assembly.RAST.CDS.1873_mRNA, bin8.fa_assembly.RAST.CDS.1873, bin8.fa_assembly.RAST.CDS.604, bin8.fa_assembly.RAST.CDS.604_mRNA, bin8.fa_assembly.RAST.CDS.1718, bin8.fa_assembly.RAST.CDS.1718_mRNA, bin8.fa_assembly.RAST.CDS.269, bin8.fa_assembly.RAST.CDS.282, bin8.fa_assembly.RAST.CDS.927_mRNA, bin8.fa_assembly.RAST.CDS.2242, bin8.fa_assembly.RAST.CDS.1443, bin8.fa_assembly.RAST.CDS.76_mRNA, bin8.fa_assembly.RAST.CDS.75_mRNA, bin8.fa_assembly.RAST.CDS.925, bin8.fa_assembly.RAST.CDS.2242_mRNA, bin8.fa_assembly.RAST.CDS.1694, bin8.fa_assembly.RAST.CDS.1291, bin8.fa_assembly.RAST.CDS.1695_mRNA, bin8.fa_assembly.RAST.CDS.1696_mRNA, bin8.fa_assembly.RAST.CDS.75, bin8.fa_assembly.RAST.CDS.926, bin8.fa_assembly.RAST.CDS.1695, bin8.fa_assembly.RAST.CDS.1696, bin8.fa_assembly.RAST.CDS.927, bin8.fa_assembly.RAST.CDS.926_mRNA, bin8.fa_assembly.RAST.CDS.1694_mRNA, bin8.fa_assembly.RAST.CDS.925_mRNA, bin8.fa_assembly.RAST.CDS.76, bin8.fa_assembly.RAST.CDS.1679, bin8.fa_assembly.RAST.CDS.412, bin8.fa_assembly.RAST.CDS.41, bin8.fa_assembly.RAST.CDS.40, bin8.fa_assembly.RAST.CDS.683, bin8.fa_assembly.RAST.CDS.2100, bin8.fa_assembly.RAST.CDS.1578, bin8.fa_assembly.RAST.CDS.892, bin8.fa_assembly.RAST.CDS.2036_mRNA, bin8.fa_assembly.RAST.CDS.892_mRNA, bin8.fa_assembly.RAST.CDS.891_mRNA, bin8.fa_assembly.RAST.CDS.891, bin8.fa_assembly.RAST.CDS.2036, bin8.fa_assembly.RAST.CDS.727_mRNA, bin8.fa_assembly.RAST.CDS.727, bin8.fa_assembly.RAST.CDS.360_mRNA, bin8.fa_assembly.RAST.CDS.2065_mRNA, bin8.fa_assembly.RAST.CDS.360, bin8.fa_assembly.RAST.CDS.2065, bin8.fa_assembly.RAST.CDS.253, bin8.fa_assembly.RAST.CDS.253_mRNA, bin8.fa_assembly.RAST.CDS.1287_mRNA, bin8.fa_assembly.RAST.CDS.1599_mRNA, bin8.fa_assembly.RAST.CDS.1287, bin8.fa_assembly.RAST.CDS.1599, bin8.fa_assembly.RAST.CDS.1749, bin8.fa_assembly.RAST.CDS.1749_mRNA, bin8.fa_assembly.RAST.CDS.250, bin8.fa_assembly.RAST.CDS.250_mRNA, bin8.fa_assembly.RAST.CDS.487, bin8.fa_assembly.RAST.CDS.487_mRNA, bin8.fa_assembly.RAST.CDS.613, bin8.fa_assembly.RAST.CDS.613_mRNA, bin8.fa_assembly.RAST.CDS.760, bin8.fa_assembly.RAST.CDS.359, bin8.fa_assembly.RAST.CDS.1324, bin8.fa_assembly.RAST.CDS.206, bin8.fa_assembly.RAST.CDS.1952, bin8.fa_assembly.RAST.CDS.206_mRNA, bin8.fa_assembly.RAST.CDS.1952_mRNA, bin8.fa_assembly.RAST.CDS.1316, bin8.fa_assembly.RAST.CDS.534, bin8.fa_assembly.RAST.CDS.26, bin8.fa_assembly.RAST.CDS.322, bin8.fa_assembly.RAST.CDS.2107_mRNA, bin8.fa_assembly.RAST.CDS.2107, bin8.fa_assembly.RAST.CDS.1890, bin8.fa_assembly.RAST.CDS.1954_mRNA, bin8.fa_assembly.RAST.CDS.1120, bin8.fa_assembly.RAST.CDS.1954

Subsystem: Purine metabolism